Histidine metabolism in Lactobacillus helveticus H9
Subsystem of Lactobacillus helveticus H9 (Tjmoutinho/Lactobacillus), a genome-scale metabolic model of Lactobacillus helveticus H9. It holds 5 reactions and 5 genes.
The model file names no subsystems; reactions are grouped by the subsystem or pathway that their identifiers have in BiGG, VMH, KEGG or MetaCyc, so a group may be only a fragment of its pathway.

1. beta-Alanyl-N(pai)-methyl-L-histidine hydrolase (rxn02353_c), EC 3.4.13.20, 3.4.13.5
   H2O + Anserine <=> beta-Alanine + 1-Methylhistidine  (cytosol)
   Genes: 767456_._3_._peg_._435

2. N-Formyl-L-aspartate amidohydrolase (rxn00376_c), EC 3.5.1.15, 3.5.1.8
   H2O + N-Formyl-L-aspartate <=> L-Aspartate + Formate  (cytosol)
   Genes: 767456_._3_._peg_._911

3. N-Formimino-L-glutamate formiminohydrolase (rxn01639_c), EC 3.5.3.8
   L-Glutamate + Formamide => H2O + N-Formimino-L-glutamate  (cytosol)
   Genes: 767456_._3_._peg_._1528

4. 5-Formiminotetrahydrofolate:L-glutamate N-formiminotransferase (rxn01641_c), EC 2.1.2.5
   L-Glutamate + 5-Formiminotetrahydrofolate <=> Tetrahydrofolate + N-Formimino-L-glutamate  (cytosol)
   Genes: 767456_._3_._peg_._1383

5. L-histidine carboxy-lyase (histamine-forming) (rxn00866_c), EC 4.1.1.22, 4.1.1.28
   H+ + L-Histidine <=> CO2 + Histamine  (cytosol)
   Genes: 767456_._3_._peg_._1153